# Integrated stress response (ISR) signaling pathway - Salmonella enterica subsp. enterica serovar Typhimurium ST4/74
KEGG pathway seb04156
Organism: Salmonella enterica subsp. enterica serovar Typhimurium ST4/74 (Prokaryotes > Bacteria > Enterobacteria > Salmonella)
Derived from the reference map by orthology, which does not show that the pathway is active here.
Class: Cellular Processes > Cell growth and death

## Genes
htpG (STM474_0507): chaperone Hsp90, heat shock protein C 62.5 [K04079]
STM474_t0696: tRNA-Met [K14230]
STM474_t0700: tRNA-Met [K14230]
STM474_t3135: tRNA-Met [K14230]
STM474_t3136: tRNA-Met [K14230]
STM474_t3367: tRNA-Met [K14230]
STM474_t3447: tRNA-Met [K14230]
dnaK (STM474_0013): molecular chaperone DnaK [K04043]
groEL (STM474_4527): chaperonin GroEL [K04077; EC 5.6.1.7]
